Cardiolipin Biosynthesis CL(8:0/13:0/16:0/22:0) (SMP0227607)

Organism: Homo sapiens
Category: Metabolite Pathway / Metabolic

Reactions among these elements:
1. Dihydroxyacetone phosphate + NADH => Glycerol 3-phosphate + NAD; catalyst: Glycerol-3-phosphate dehydrogenase [NAD(+)], cytoplasmic (GPD1)
2. Octanoyl-CoA + Glycerol 3-phosphate => Coenzyme A + LysoPA(8:0/0:0); catalyst: Glycerol-3-phosphate acyltransferase (GPAM)
3. LysoPA(8:0/0:0) + Tridecanoyl-CoA => Coenzyme A + PA(8:0/13:0); catalyst: 1-Acyl-sn-glycerol-3-phosphate acyltransferase epsilon

Proteins:
Glycerol-3-phosphate dehydrogenase [NAD(+)], cytoplasmic (GPD1, P21695); 1-Acyl-sn-glycerol-3-phosphate acyltransferase epsilon (AGPAT5, Q9NUQ2); Phosphatidate cytidylyltransferase 2 (CDS2, O95674); CDP-diacylglycerol--glycerol-3-phosphate 3-phosphatidyltransferase, mitochondrial (PGS1, Q32NB8); Phosphatidylglycerophosphatase and protein-tyrosine phosphatase 1 (PTPMT1, Q8WUK0); Cardiolipin synthase (CRLS1, Q9UJA2); Glycerol-3-phosphate acyltransferase

Genes in the diagram:
GPAM

Metabolites:
CDP-DG(16:0/22:0); Coenzyme A; Cytidine monophosphate; Cytidine triphosphate; Dihydroxyacetone phosphate; Glycerol 3-phosphate; Hydrogen Ion; LysoPA(8:0/0:0); NAD; NADH; Octanoyl-CoA; PA(8:0/13:0); PG(16:0/16:0); Phosphate; Pyrophosphate; Tridecanoyl-CoA; Water

Description:
Cardiolipin (CL) is an important component of the inner mitochondrial membrane where it constitutes about 20% of the total lipid composition. It is essential for the optimal function of numerous enzymes that are involved in mitochondrial energy metabolism (Wikipedia). Cardiolipin biosynthesis occurs mainly in the mitochondria, but there also exists an alternative synthesis route for CDP-diacylglycerol that takes place in the endoplasmic reticulum. This second route may supplement this pathway. All membrane-localized enzymes are coloured dark green in the image. First, dihydroxyacetone phosphate (or glycerone phosphate) from glycolysis is used by the cytosolic enzyme glycerol-3-phosphate dehydrogenase [NAD(+)] to synthesize sn-glycerol 3-phosphate. Second, the mitochondrial outer membrane enzyme glycerol-3-phosphate acyltransferase esterifies an acyl-group to the sn-1 position of sn-glycerol 3-phosphate to form 1-acyl-sn-glycerol 3-phosphate (lysophosphatidic acid or LPA). Third, the enzyme 1-acyl-sn-glycerol-3-phosphate acyltransferase converts LPA into phosphatidic acid (PA or 1,2-diacyl-sn-glycerol 3-phosphate) by esterifying an acyl-group to the sn-2 position of the glycerol backbone. PA is then transferred to the inner mitochondrial membrane to continue cardiolipin synthesis. Fourth, magnesium-dependent phosphatidate cytidylyltransferase catalyzes the conversion of PA into CDP-diacylglycerol. Fifth, CDP-diacylglycerol--glycerol-3-phosphate 3-phosphatidyltransferase synthesizes phosphatidylglycerophosphate (PGP). Sixth, phosphatidylglycerophosphatase and protein-tyrosine phosphatase dephosphorylates PGP to form phosphatidylglycerol (PG). Last, cardiolipin synthase catalyzes the synthesis of cardiolipin by transferring a phosphatidyl group from a second CDP-diacylglycerol to PG. It requires a divalent metal cation cofactor.

References:
PMID 16678169, PMID 21173190, PMID 22409430, PMID 16460752, PMID 24549054, PMID 7772607, PMID 14702039, PMID 17974005